One subsystem of AGORA2 Bifidobacterium breve MCC 1605, a genome-scale metabolic model of Bifidobacterium breve MCC 1605, version 2.01: 4 reactions and 2 genes.

- L-cysteinylglycine + H2O -> L-cysteine + Glycine in the cytosol. Alanyl Aminopeptidase (Cys-Gly) (EC 3.4.11.1, 3.4.11.2, 3.4.11.23, 3.4.13.-, 3.4.13.18), encoded by BBM1605_RS08360 or BBM1605_RS05525.
- ATP + L-cysteine + L-glutamate -> ADP + gamma-L-Glutamyl-L-cysteine + H+ + phosphate in the cytosol. Gamma-Glutamylcysteine Synthetase (EC 6.3.2.2), no gene assigned.
- ATP + gamma-L-Glutamyl-L-cysteine + Glycine -> ADP + Reduced glutathione + H+ + phosphate in the cytosol. Glutathione Synthetase (EC 6.3.2.3), no gene assigned.
- L-cysteinylglycine + L-glutamate -> Reduced glutathione + H2O in the cytosol. Gamma-glutamyltransferase (EC 2.3.2.2), no gene assigned.

Subsystem: Glutathione metabolism